One subsystem of SRR9222289.asm1 (Gibbons-Lab/2021_microbiome_course_data), a genome-scale metabolic model of an organism or community that the file does not name: 6 reactions and 7 genes.
The model file names no subsystems; reactions are grouped by the subsystem or pathway that their identifiers have in BiGG, VMH, KEGG or MetaCyc, so a group may be only a fragment of its pathway.

- Decanoyl CoA + NAD+ <-> Trans-Dec-2-enoyl-CoA + H+ + NADH in the cytosol. Acyl CoA dehydrogenase  decanoyl CoA (EC 1.3.99.3), encoded by k141_103_152.
- Dodecanoyl CoA n C120CoA + NAD+ <-> H+ + NADH + Trans Dodec 2 enoyl CoA in the cytosol. Acyl CoA dehydrogenase  dodecanoyl CoA, encoded by k141_103_152.
- (S)-3-Hydroxydodecanoyl-CoA <-> H2O + Trans Dodec 2 enoyl CoA in the cytosol. 3 hydroxyacyl CoA dehydratase  3 hydroxydodecanoyl CoA (EC 4.2.1.17, 4.2.1.74), encoded by k141_17_83.
- NAD+ + Palmitoyl-CoA (n-C16:0CoA) <-> H+ + Trans-Hexadec-2-enoyl-CoA + NADH in the cytosol. Acyl-CoA dehydrogenase (hexadecanoyl-CoA), encoded by k141_103_152.
- S 3 Hydroxybutyryl CoA <-> Crotonoyl-CoA + H2O in the cytosol. 3 hydroxyacyl CoA dehydratase  3 hydroxybutanoyl CoA (EC 4.2.1.150, 4.2.1.17, 4.2.1.55), encoded by k141_17_83.
- Acetyl-CoA + 17 H+ + 6 Malonyl CoA + 12 NADPH -> 6 CO2 + 7 CoA + 5 H2O + 12 NADP+ + Tetradecanoate (n-C14:0) in the cytosol. B-ketoacyl synthetase (n-C14:0) (EC 2.3.1.41), encoded by (k141_122_42 and k141_176_8 and k141_63_5 and k141_64_103) or (k141_122_42 and k141_176_8 and k141_40_4 and k141_63_5 and k141_64_103).

Subsystem: Lipids